Glycerophospholipid metabolism in Gardnerella vaginalis
Subsystem of 2702.332 (emmamglass/Gardnerella_Pangenome), a genome-scale metabolic model of Gardnerella vaginalis. It holds 8 reactions and 7 genes.
The model file names no subsystems; reactions are grouped by the subsystem or pathway that their identifiers have in BiGG, VMH, KEGG or MetaCyc, so a group may be only a fragment of its pathway.
Gene identifiers with a prefix, such as gva:HMPREF0424_0805, appear to be sequence matches in KEGG and can belong to other species.

1. CTP:phosphatidate cytidyltransferase, EC 2.7.7.41
   CTP + 1,2-diacyl-sn-glycerol 3-phosphate ⇌ PPi + CDP-diacylglycerol  (cytosol)
   Genes: gva:HMPREF0424_0805

2. CDPdiacylglycerol:sn-glycerol-3-phosphate 3-phosphatidyltransferase, EC 2.7.8.5
   CDP-diacylglycerol + Glycerol-3-phosphate ⇌ CMP + Phosphatidylglycerophosphate + H+  (cytosol)
   Genes: gva:HMPREF0424_0840 or gva:HMPREF0424_1023

3. Cdp-Diacylglycerol:Phosphatidylglycerol 3-Phosphatidyltransferase, EC 2.7.8.-
   CDP-diacylglycerol + Phosphatidylglycerol ⇌ Cardiolipin + CMP + H+  (cytosol)
   Genes: gva:HMPREF0424_0802

4. cardiolipin synthase, EC 2.7.8.-
   2 Phosphatidylglycerol ⇌ Cardiolipin + Glycerol  (cytosol)
   Genes: xph:XppCFBP6546_13635

5. 1.1.1.8-RXN, EC 1.1.1.94
   NAD + Glycerol-3-phosphate ⇌ NADH + H+ + Glycerone-phosphate  (cytosol)
   Genes: gva:HMPREF0424_1234

6. Glycerol-3-Phosphate Dehydrogenase (Nad(P)+)-(Nadp), EC 1.1.1.94
   NADP + Glycerol-3-phosphate ⇌ NADPH + H+ + Glycerone-phosphate  (cytosol)
   Genes: gva:HMPREF0424_1234

7. Phsophatidyl-L-serine carboxy-lyase, EC 4.1.1.65
   ps_BS + H+ ⇌ Phosphatidylethanolamine + CO2  (cytosol)
   Genes: tts:Ththe16_1193

8. 2,3-bis-(O-phytanyl)-sn-glycerol 1-phosphate:acceptor oxidoreductase, EC 1.3.99.34
   A + (2S)-2,3-bis{[(3R,7R,11R)-3,7,11,15-tetramethylhexadecyl]oxy}propyl phosphate ⇌ 2,3-Bis-O-(geranylgeranyl)glycerol 1-phosphate + AH2  (cytosol)

Genes: gva:HMPREF0424_0840, gva:HMPREF0424_1023, gva:HMPREF0424_0805, xph:XppCFBP6546_13635, gva:HMPREF0424_0802, gva:HMPREF0424_1234, tts:Ththe16_1193